One subsystem of . (ModelSEED/MicrobiomeNotebooks), a genome-scale metabolic model of Holdemanella biformis DSM 3989: 53 reactions and 33 genes.
The model file names no subsystems; reactions are grouped by the subsystem or pathway that their identifiers have in BiGG, VMH, KEGG or MetaCyc, so a group may be only a fragment of its pathway.

1. ATP:CMP phosphotransferase, EC 2.7.4.14, 2.7.4.25
   ATP + CMP + H+ <-> ADP + CDP  (cytosol)
   Genes: KJCAKO_04110 or KJCAKO_08755 or KJCAKO_10150

2. 2'-Deoxycytidine diphosphate:oxidized-thioredoxin 2'-oxidoreductase, EC 1.17.4.1
   CDP + trdrd -> H2O + dCDP + trdox  (cytosol)
   Genes: KJCAKO_07440

3. ATP:dCMP phosphotransferase, EC 2.7.4.14, 2.7.4.25
   ATP + H+ + dCMP <-> ADP + dCDP  (cytosol)
   Genes: KJCAKO_04110 or KJCAKO_08755 or KJCAKO_10150

4. dCTP:cytidine 5'-phosphotransferase, EC 2.7.1.48
   dCTP + Cytidine <-> CMP + H+ + dCDP  (cytosol)
   Genes: KJCAKO_01315

5. dCTP:uridine 5'-phosphotransferase, EC 2.7.1.48
   Uridine + dCTP <-> H+ + UMP + dCDP  (cytosol)
   Genes: KJCAKO_01315

6. dATP:uridine 5'-phosphotransferase, EC 2.7.1.48
   dATP + Uridine <-> H+ + UMP + dADP  (cytosol)
   Genes: KJCAKO_01315

7. Uridine 5'-monophosphate phosphohydrolase, EC 3.1.3.5
   H2O + UMP -> Phosphate + Uridine  (cytosol)
   Genes: KJCAKO_00510 or KJCAKO_03745

8. dTTP:uridine 5'-phosphotransferase, EC 2.7.1.48
   Uridine + TTP -> H+ + UMP + dTDP  (cytosol)
   Genes: KJCAKO_01315

9. dGTP:uridine 5'-phosphotransferase, EC 2.7.1.48
   dGTP + Uridine <-> H+ + UMP + dGDP  (cytosol)
   Genes: KJCAKO_01315

10. ATP:UMP phosphotransferase, EC 2.7.4.14, 2.7.4.22, 2.7.4.4
   ATP + H+ + UMP <-> ADP + UDP  (cytosol)
   Genes: KJCAKO_06650

11. dUTP:uridine 5'-phosphotransferase, EC 2.7.1.48
   Uridine + dUTP <-> H+ + UMP + dUDP  (cytosol)
   Genes: KJCAKO_01315

12. ITP:uridine 5'-phosphotransferase, EC 2.7.1.48
   ITP + Uridine <-> H+ + IDP + UMP  (cytosol)
   Genes: KJCAKO_01315

13. ITP:cytidine 5'-phosphotransferase, EC 2.7.1.48
   ITP + Cytidine <-> CMP + H+ + IDP  (cytosol)
   Genes: KJCAKO_01315

14. dUTP:cytidine 5'-phosphotransferase, EC 2.7.1.48
   dUTP + Cytidine <-> CMP + H+ + dUDP  (cytosol)
   Genes: KJCAKO_01315

15. ATP:dUMP phosphotransferase, EC 2.7.4.4, 2.7.4.9
   ATP + H+ + dUMP <-> ADP + dUDP  (cytosol)
   Genes: KJCAKO_09480

16. dGTP:cytidine 5'-phosphotransferase, EC 2.7.1.48
   dGTP + Cytidine <-> CMP + H+ + dGDP  (cytosol)
   Genes: KJCAKO_01315

17. ATP:dTMP phosphotransferase, EC 2.7.4.12, 2.7.4.13, 2.7.4.9
   ATP + H+ + dTMP <-> ADP + dTDP  (cytosol)
   Genes: KJCAKO_09480

18. ATP:dTDP phosphotransferase, EC 2.7.4.6
   ATP + dTDP -> ADP + TTP  (cytosol)

19. dTTP:cytidine 5'-phosphotransferase, EC 2.7.1.48
   TTP + Cytidine -> CMP + H+ + dTDP  (cytosol)
   Genes: KJCAKO_01315

20. UTP:uridine 5'-phosphotransferase, EC 2.7.1.48
   UTP + Uridine -> UDP + H+ + UMP  (cytosol)
   Genes: KJCAKO_01315

21. Uridine:phosphate alpha-D-ribosyltransferase, EC 2.4.2.2, 2.4.2.3
   Phosphate + Uridine <-> Uracil + Ribose 1-phosphate  (cytosol)
   Genes: KJCAKO_05865

22. UMP:diphosphate phospho-alpha-D-ribosyltransferase, EC 2.4.2.9
   Uracil + PRPP -> PPi + H+ + UMP  (cytosol)
   Genes: KJCAKO_11940

23. deoxyuridine:orthophosphate 2-deoxy-D-ribosyltransferase, EC 2.4.2.1, 2.4.2.23, 2.4.2.3
   Phosphate + Deoxyuridine <-> Uracil + deoxyribose-1-phosphate  (cytosol)
   Genes: KJCAKO_02435 or KJCAKO_09910

24. GTP:uridine 5'-phosphotransferase, EC 2.7.1.48
   GTP + Uridine -> GDP + H+ + UMP  (cytosol)
   Genes: KJCAKO_01315

25. ATP:uridine 5'-phosphotransferase, EC 2.7.1.48
   ATP + Uridine -> ADP + H+ + UMP  (cytosol)
   Genes: KJCAKO_01315

26. dATP:cytidine 5'-phosphotransferase, EC 2.7.1.48
   dATP + Cytidine <-> CMP + H+ + dADP  (cytosol)
   Genes: KJCAKO_01315

27. 2'-Deoxycytidine 5'-monophosphate phosphohydrolase, EC 3.1.3.-, 3.1.3.5
   H2O + dCMP -> Phosphate + Deoxycytidine  (cytosol)
   Genes: KJCAKO_00510 or KJCAKO_03745

28. Cytosine aminohydrolase, EC 3.5.4.1
   H2O + H+ + Cytosine -> NH3 + Uracil  (cytosol)
   Genes: KJCAKO_07355

29. dCMP aminohydrolase, EC 3.5.4.12
   H2O + H+ + dCMP -> NH3 + dUMP  (cytosol)
   Genes: KJCAKO_05050

30. 5,10-methylenetetrahydrofolate,NADPH:dUMP C-methyltransferase, EC 2.1.1.148
   5-10-Methylenetetrahydrofolate + dUMP + FADH2 <-> FAD + H+ + Tetrahydrofolate + dTMP  (cytosol)
   Genes: KJCAKO_00425

31. RXN-8850, EC 2.1.1.148
   NADPH + H+ + 5-10-Methylenetetrahydrofolate + dUMP <-> NADP + Tetrahydrofolate + dTMP  (cytosol)
   Genes: KJCAKO_00425

32. Thymidylate 5'-phosphohydrolase, EC 3.1.3.35, 3.1.3.5
   H2O + dTMP -> Phosphate + Thymidine  (cytosol)
   Genes: KJCAKO_00510 or KJCAKO_03745

33. 2'-Deoxyuridine 5'-monophosphate phosphohydrolase, EC 3.1.3.5
   H2O + dUMP -> Phosphate + Deoxyuridine  (cytosol)
   Genes: KJCAKO_00510 or KJCAKO_03745

34. 5,10-Methylenetetrahydrofolate:dUMP C-methyltransferase, EC 2.1.1.45
   5-10-Methylenetetrahydrofolate + dUMP -> dTMP + Dihydrofolate  (cytosol)
   Genes: KJCAKO_06845

35. (S)-Dihydroorotate amidohydrolase, EC 3.5.2.3
   H2O + S-Dihydroorotate <-> H+ + N-Carbamoyl-L-aspartate  (cytosol)
   Genes: KJCAKO_10585

36. Cytidine-5'-monophosphate phosphohydrolase, EC 3.1.3.5, 3.1.3.91
   H2O + CMP -> Phosphate + Cytidine  (cytosol)
   Genes: KJCAKO_00510 or KJCAKO_03745

37. GTP:cytidine 5'-phosphotransferase, EC 2.7.1.-, 2.7.1.48
   GTP + Cytidine -> GDP + CMP + H+  (cytosol)
   Genes: KJCAKO_01315

38. ATP:cytidine 5'-phosphotransferase, EC 2.7.1.-, 2.7.1.213, 2.7.1.48
   ATP + Cytidine -> ADP + CMP + H+  (cytosol)
   Genes: KJCAKO_01315

39. UTP:cytidine 5'-phosphotransferase, EC 2.7.1.48
   UTP + Cytidine -> UDP + CMP + H+  (cytosol)
   Genes: KJCAKO_01315

40. 5-Methylcytosine aminohydrolase, EC 3.5.4.1
   H2O + H+ + 5-Methylcytosine -> NH3 + Thymine  (cytosol)
   Genes: KJCAKO_07355

41. hydrogen-carbonate:L-glutamine amido-ligase (ADP-forming, carbamate-phosphorylating), EC 6.3.5.5
   H2O + 2 ATP + L-Glutamine + H2CO3 -> 2 ADP + Phosphate + L-Glutamate + 2 H+ + Carbamoylphosphate  (cytosol)
   Genes: (KJCAKO_10595 or KJCAKO_10630) and (KJCAKO_10590 or KJCAKO_10625)

42. Carbamoyl-phosphate:L-aspartate carbamoyltransferase, EC 2.1.3.2
   L-Aspartate + Carbamoylphosphate -> Phosphate + H+ + N-Carbamoyl-L-aspartate  (cytosol)
   Genes: KJCAKO_10580

43. (S)-dihydroorotate:NAD+ oxidoreductase, EC 1.3.1.14, 1.3.3.2
   NAD + S-Dihydroorotate <-> NADH + H+ + Orotate  (cytosol)
   Genes: KJCAKO_10600 or KJCAKO_10605

44. Orotidine-5'-phosphate:diphosphate phospho-alpha-D-ribosyl-transferase, EC 2.4.2.10
   PRPP + Orotate -> PPi + H+ + Orotidylic acid  (cytosol)
   Genes: KJCAKO_08765

45. orotidine-5'-phosphate carboxy-lyase (UMP-forming), EC 4.1.1.23
   H+ + Orotidylic acid -> CO2 + UMP  (cytosol)
   Genes: KJCAKO_10610

46. 2'-Deoxyuridine 5'-diphosphate:oxidized-thioredoxin 2'-oxidoreductase, EC 1.17.4.1
   UDP + trdrd -> H2O + dUDP + trdox  (cytosol)
   Genes: KJCAKO_07440

47. NADPH:oxidized-thioredoxin oxidoreductase, EC 1.6.4.5, 1.8.1.9
   NADP + trdrd -> NADPH + H+ + trdox  (cytosol)
   Genes: KJCAKO_09285

48. ATP:UDP phosphotransferase, EC 2.7.4.6
   ATP + UDP -> ADP + UTP  (cytosol)

49. UTP:L-glutamine amido-ligase (ADP-forming), EC 6.3.4.2
   H2O + ATP + L-Glutamine + UTP -> ADP + Phosphate + L-Glutamate + CTP + 2 H+  (cytosol)
   Genes: KJCAKO_04150

50. 2'-Deoxyuridine 5'-triphosphate:oxydized-thioredoxin 2'-oxidoreductase, EC 1.17.4.2
   CTP + trdrd -> H2O + dCTP + trdox  (cytosol)
   Genes: KJCAKO_00790 or KJCAKO_02520

51. 2'-Deoxyuridine 5'-triphosphate:oxydized-thioredoxin 2'-oxidoreductase, EC 1.17.4.2
   UTP + trdrd -> H2O + dUTP + trdox  (cytosol)
   Genes: KJCAKO_00790 or KJCAKO_02520

52. dUTP nucleotidohydrolase, EC 3.6.1.19, 3.6.1.23
   H2O + dUTP -> PPi + 2 H+ + dUMP  (cytosol)
   Genes: KJCAKO_00420 or KJCAKO_10460

53. UTP:ammonia ligase(ADP-forming), EC 6.3.4.2
   ATP + NH3 + UTP -> ADP + Phosphate + CTP + 2 H+  (cytosol)
   Genes: KJCAKO_04150

Genes: KJCAKO_04110, KJCAKO_08755, KJCAKO_10150, KJCAKO_01315, KJCAKO_00510, KJCAKO_03745, KJCAKO_00790, KJCAKO_02520, KJCAKO_10610, KJCAKO_07355, KJCAKO_05050, KJCAKO_08765, KJCAKO_10585, KJCAKO_00425, KJCAKO_11940, KJCAKO_04150, KJCAKO_10580, KJCAKO_10595, KJCAKO_10630, KJCAKO_10590, KJCAKO_10625, KJCAKO_05865, KJCAKO_10600, KJCAKO_10605, KJCAKO_09480, KJCAKO_07440, KJCAKO_06650, KJCAKO_02435, KJCAKO_09910, KJCAKO_00420, KJCAKO_10460, KJCAKO_09285, KJCAKO_06845

Subsystem: Pyrimidine metabolism